Inositol phosphate metabolism in Klebsiella pneumoniae UHKPC57
Subsystem of AGORA2 Klebsiella pneumoniae UHKPC57, a genome-scale metabolic model of Klebsiella pneumoniae UHKPC57, version 2.01. It holds 17 reactions and 21 genes.
Reactions are grouped by the subsystem they have in other AGORA2 strains.

1. 1-Phosphatidyl-1D-Myo-Inositol-3, 4-Bisphosphate 4-Phosphohydrolase, EC 3.1.3.66
   H2O + 1-phosphatidyl-1D-myo-inositol 3,4-bisphosphate(5-) => 1-phosphatidyl-1D-myo-inositol 3-phosphate(3-) + phosphate  (cytoplasm)
   Genes: HK60_RS07680

2. Phosphatidylinositol-3, 4, 5-Trisphosphate 3-Phosphatase, EC 3.1.3.67
   H2O + 1-phosphatidyl-1D-myo-inositol 3,4-bisphosphate(5-) => 1-phosphatidyl-1D-myo-inositol 4-phosphate(3-) + phosphate  (cytoplasm)
   Genes: WP_004140335.1

3. ATP:1-phosphatidyl-1D-myo-inositol-4-phosphate 5-phosphotransferase
   ATP + 1-phosphatidyl-1D-myo-inositol 4-phosphate(3-) <=> ADP + H+ + phosphatidylinositol 4,5-bisphosphate  (cytoplasm)
   Genes: WP_002920267.1

4. Inositol-1, 3-Bisphosphate 3-Phosphatase, EC 3.1.3.64
   H2O + 1D-myo-Inositol 1,3-bisphosphate => 1D-myo-inositol 1-phosphate(2-) + phosphate  (cytoplasm)
   Genes: WP_004140335.1

5. Myo-Inositol 1-Phosphatase, EC 3.1.3.25
   H2O + 1D-myo-inositol 1-phosphate(2-) => myo-inositol + phosphate  (cytoplasm)
   Genes: HK60_RS13985 or HK60_RS07000 or HK60_RS03190

6. inositol 2 dehydrogenase, EC 1.1.1.18
   myo-inositol + NAD+ => 2-Inosose + H+ + NADH  (cytoplasm)
   Genes: HK60_RS08305 or HK60_RS08295

7. 2-Inosose dehydratase, EC 4.2.1.44
   2-Inosose => D-2,3-Diketo 4-deoxy-epi-inositol + H2O  (cytoplasm)
   Genes: HK60_RS20295 or HK60_RS08290 or HK60_RS13290

8. D-2,3-Diketo 4-deoxy-epi-inositol dehydratase, EC 3.7.1
   D-2,3-Diketo 4-deoxy-epi-inositol + H2O => 2-deoxy-5-keto-D-gluconic acid + H+  (cytoplasm)
   Genes: HK60_RS13305

9. 5-deoxy-glucuronate isomerase (EC 5.3.1.-), EC 5.3.1.30
   5-Deoxy glucuronic acid <=> 2-deoxy-5-keto-D-gluconic acid  (cytoplasm)
   Genes: HK60_RS06830 or WP_004186731.1

10. 2-Deoxy-5-Keto-D-gluconate kinase, EC 2.7.1.92
   ATP + 2-deoxy-5-keto-D-gluconic acid => ADP + 6-phosphonato-5-dehydro-2-deoxy-D-gluconate(3-) + H+  (cytoplasm)
   Genes: HK60_RS13315 and (WP_004186731.1 or HK60_RS06830)

11. 2-Deoxy-5-keto-D-gluconate 6-phosphate aldolase, EC 4.1.2.29
   6-phosphonato-5-dehydro-2-deoxy-D-gluconate(3-) => Dihydroxyacetone phosphate + 3-oxopropanoate  (cytoplasm)

12. D-2,3-Dikety 4-deoxy-epi-inisitol dehydratase, EC 3.7.1.22
   D-2,3-Diketo 4-deoxy-epi-inositol + H2O => 5-Deoxy glucuronic acid + H+  (cytoplasm)
   Genes: HK60_RS13305 or HK60_RS19045

13. Inositol-1, 4, 5-Trisphosphate 3-Kinase
   ATP + 1D-myo-inositol 1,4,5-trisphosphate(6-) => ADP + H+ + 1D-myo-inositol 1,3,4,5-tetrakisphosphate(8-)  (cytoplasm)
   Genes: HK60_RS08585 or WP_016946992.1

14. Inositol-3, 4-Bisphosphate 4-Phosphatase, EC 3.1.3.66
   H2O + 1D-myo-Inositol 3,4-bisphosphate => 1D-myo-inositol 3-phosphate(2-) + phosphate  (cytoplasm)
   Genes: HK60_RS07680

15. Myo-Inositol 3-Phosphatase, EC 3.1.3.25
   H2O + 1D-myo-inositol 3-phosphate(2-) => myo-inositol + phosphate  (cytoplasm)
   Genes: HK60_RS13985 or HK60_RS03190 or HK60_RS07000

16. Myo-Inositol 4-Phosphatase, EC 3.1.3.25
   H2O + 1D-myo-inositol 4-phosphate(2-) => myo-inositol + phosphate  (cytoplasm)
   Genes: HK60_RS03190 or HK60_RS07000 or HK60_RS13985

17. myo-Inositol-hexakisphosphate 6-phosphohydrolase
   H2O + myo-inositol hexakisphosphate(12-) <=> myo-inositol 1,3,4,5,6-pentakisphosphate(10-) + phosphate  (cytoplasm)
   Genes: WP_004177487.1 or HK60_RS19695 or HK60_RS01090